Vitamin B2 metabolism in an organism or community that the file does not name
Subsystem of Ochrobactrum_A_rhizosphaerae_MAG_02_testmultiplegenomes (TheMEMOLab/SalmonMicrobialGenomeAtlas_SMGA), a genome-scale metabolic model of an organism or community that the file does not name. It holds 11 reactions and 8 genes.

1. 3,4-Dihydroxy-2-butanone-4-phosphate synthase, EC 4.1.99.12
   D-ribulose 5-phosphate(2-) → 3,4-dihydroxy-2-butanone 4-phosphate + Formate + H+  (cytosol)
   Genes: Ochrobactrum_A_rhizosphaerae_MAG_02__testmultiplegenomes.RAST.CDS.104

2. riboflavin synthase, EC 2.5.1.78, 2.5.1.9
   4-(1-D-Ribitylamino)-5-aminouracil + 3,4-dihydroxy-2-butanone 4-phosphate → 6,7-Dimethyl-8-(1-D-ribityl)lumazine + 2 H2O + phosphate  (cytosol)
   Genes: Ochrobactrum_A_rhizosphaerae_MAG_02__testmultiplegenomes.RAST.CDS.3642

3. riboflavin synthase, EC 2.5.1.9
   2 6,7-Dimethyl-8-(1-D-ribityl)lumazine → 4-(1-D-Ribitylamino)-5-aminouracil + Riboflavin  (cytosol)
   Genes: Ochrobactrum_A_rhizosphaerae_MAG_02__testmultiplegenomes.RAST.CDS.3643

4. Riboflavin Kinase, EC 2.7.1.26
   ATP + Riboflavin → ADP + FMN + H+  (cytosol)
   Genes: Ochrobactrum_A_rhizosphaerae_MAG_02__testmultiplegenomes.RAST.CDS.2083

5. FMN Adenylyltransferase, EC 2.7.7.2
   ATP + FMN + H+ → FAD + Diphosphate  (cytosol)
   Genes: Ochrobactrum_A_rhizosphaerae_MAG_02__testmultiplegenomes.RAST.CDS.2083

6. Ferroxidase, EC 1.16.3.1
   4 Fe2+ + 4 H+ + O2 → 4 Fe3+ + 2 H2O  (cytosol)
   Genes: Ochrobactrum_A_rhizosphaerae_MAG_02__testmultiplegenomes.RAST.CDS.3731

7. GTP cyclohydrolase II
   GTP + 3 H2O → 2,5-Diamino-6-hydroxy-4-(5-phosphoribosylamino)-pyrimidine + Formate + 2 H+ + Diphosphate  (cytosol)
   Genes: Ochrobactrum_A_rhizosphaerae_MAG_02__testmultiplegenomes.RAST.CDS.104

8. diaminohydroxyphosphoribosylaminopyrimidine deaminase
   2,5-Diamino-6-hydroxy-4-(5-phosphoribosylamino)-pyrimidine + H2O + H+ → 5-Amino-6-(5-phosphoribosylamino)uracil + Ammonium  (cytosol)
   Genes: Ochrobactrum_A_rhizosphaerae_MAG_02__testmultiplegenomes.RAST.CDS.3644

9. 5-amino-6-(5-phosphoribosylamino)uracil reductase, EC 1.1.1.193
   5-Amino-6-(5-phosphoribosylamino)uracil + H+ + NADPH → 5-Amino-6-(5-phosphoribitylamino)uracil + NADP+  (cytosol)
   Genes: Ochrobactrum_A_rhizosphaerae_MAG_02__testmultiplegenomes.RAST.CDS.3644

10. GTP diphosphokinase, EC 2.7.6.5
   ATP + GTP → AMP + Guanosine 3-diphosphate 5-triphosphate + H+  (cytosol)
   Genes: Ochrobactrum_A_rhizosphaerae_MAG_02__testmultiplegenomes.RAST.CDS.1956

11. 5-Nucleotidase (dTMP), EC 3.1.3.35, 3.1.3.5, 3.1.3.89
   H2O + NMN → phosphate + N-Ribosylnicotinamide  (cytosol)
   Genes: Ochrobactrum_A_rhizosphaerae_MAG_02__testmultiplegenomes.RAST.CDS.364

Genes: Ochrobactrum_A_rhizosphaerae_MAG_02__testmultiplegenomes.RAST.CDS.3644, Ochrobactrum_A_rhizosphaerae_MAG_02__testmultiplegenomes.RAST.CDS.104, Ochrobactrum_A_rhizosphaerae_MAG_02__testmultiplegenomes.RAST.CDS.3731, Ochrobactrum_A_rhizosphaerae_MAG_02__testmultiplegenomes.RAST.CDS.2083, Ochrobactrum_A_rhizosphaerae_MAG_02__testmultiplegenomes.RAST.CDS.1956, Ochrobactrum_A_rhizosphaerae_MAG_02__testmultiplegenomes.RAST.CDS.364, Ochrobactrum_A_rhizosphaerae_MAG_02__testmultiplegenomes.RAST.CDS.3642, Ochrobactrum_A_rhizosphaerae_MAG_02__testmultiplegenomes.RAST.CDS.3643